Model Exported from COBRA Toolbox (emilpaulitz/PCM): MetaCyc:pyrimidine deoxyribonucleotides de novo biosynthesis I
Organism: Arabidopsis thaliana
5 reactions and 3 genes.

1. ATP:dCDP phosphotransferase (R02326), EC 2.7.4.6
   Adenosine 5-triphosphate + H+, proton + dCDP ⇌ Adenosine 5-diphosphate + dCTP  (chloroplast)
   Genes: NDPK3 or NDPK2 or AT4G23900
   Rhea 27678, 27679; KEGG R02326; MetaNetX MNXR101939

2. ATP:dTDP phosphotransferase (R02093), EC 2.7.4.6
   Adenosine 5-triphosphate + H+, proton + dTDP ⇌ Adenosine 5-diphosphate + dTTP  (chloroplast)
   Genes: NDPK3 or NDPK2 or AT4G23900
   Rhea 27682, 27683; KEGG R02093; MetaNetX MNXR101937

3. ATP:dUDP phosphotransferase (R02331), EC 2.7.4.6
   Adenosine 5-triphosphate + dUDP ⇌ Adenosine 5-diphosphate + dUTP  (chloroplast)
   Genes: NDPK3 or NDPK2 or AT4G23900
   Rhea 28582, 28583; KEGG R02331; MetaNetX MNXR101938

4. dUTP nucleotidohydrolase (R02100), EC 3.6.1.23
   H2O, water + H+, proton + dUTP → Diphosphate, Pyrophosphate + dUMP  (chloroplast)
   Genes: unknown gene
   Rhea 10248, 10249; KEGG R02100; MetaNetX MNXR97822
   Note: Evidence and GPR from Uniprot or BRENDA

5. ATP:dTMP phosphotransferase (R02094), EC 2.7.4.12, 2.7.4.9
   Adenosine 5-triphosphate + H+, proton + dTMP → Adenosine 5-diphosphate + dTDP  (chloroplast)
   Rhea 13517, 13518; KEGG R02094; MetaNetX MNXR97804
   Note: Imported from aragem model, gpr from Uniprot

Genes: NDPK3, NDPK2, AT4G23900